thiamine diphosphate biosynthesis III (Staphylococcus) in an organism or community that the file does not name
Subsystem of B_longum_NCC2705 (cumbof/muODE), a genome-scale metabolic model of an organism or community that the file does not name. It holds 3 reactions and 4 genes.

reaction | equation | compartment | EC | gene rule | PMID
2-methyl-4-amino-5-hydroxymethylpyrimidine-diphosphate:4-methyl-5-(2-phosphoethyl)-thiazole 2-methyl-4-aminopyridine-5-methenyltransferase | 4-Methyl-5--2-phosphoethyl-thiazole + 4-Amino-2-methyl-5-diphosphomethylpyrimidine => PPi + Thiamine phosphate | cytosol | 2.5.1.3 | NC_004307_2_115 | -
thiamin monophosphate phosphohydrolase | H2O + Thiamine phosphate => Phosphate + Thiamin | cytosol | 3.1.3.2, 3.1.3.1 | NC_004307_2_1687 or NC_004307_2_25 or NC_004307_2_971 | -
thiamine-phosphate diphosphorylase | H+ + 4-Amino-2-methyl-5-diphosphomethylpyrimidine + 2-(2-Carboxy-4-methylthiazol-5-yl)ethyl phosphate => CO2 + PPi + Thiamine phosphate | cytosol | 2.5.1.3 | NC_004307_2_115 | -

Genes: NC_004307_2_1687, NC_004307_2_25, NC_004307_2_971, NC_004307_2_115